Pathway: Glutathione metabolism - Streptococcus salivarius NCTC 8618
KEGG pathway strs00480
Organism: Streptococcus salivarius NCTC 8618 (Prokaryotes > Bacteria > Bacilli > Streptococcus)
Genes are placed on KEGG's reference pathway by orthology. The organism may not use every step.
Class: Metabolism > Metabolism of other amino acids

## Reactions
- L-Glutamate => gamma-L-Glutamyl-L-cysteine. ATP + L-Glutamate + L-Cysteine <=> ADP + Orthophosphate + gamma-L-Glutamyl-L-cysteine (R00894, EC 6.3.2.2). Catalysed by glutamate---cysteine ligase: SSAL8618_07275.
- NADPH + Glutathione disulfide => NADP+ + Glutathione. 2 Glutathione + NADP+ <=> Glutathione disulfide + NADPH + H+ (R00115, EC 1.8.1.7). Catalysed by glutathione reductase (NADPH): SSAL8618_02195.
- Glutathione => Glutathione disulfide. Hydrogen peroxide + 2 Glutathione <=> Glutathione disulfide + 2 H2O (R00274, EC 1.11.1.9). Catalysed by glutathione peroxidase: SSAL8618_06775.
- Cys-Gly => Glycine + L-Cysteine. Cys-Gly + H2O <=> L-Cysteine + Glycine (R00899, EC 3.4.11.2). Catalysed by aminopeptidase N: SSAL8618_05425.
- R-S-Cysteinylglycine => S-Substituted L-cysteine + Glycine. R-S-Cysteinylglycine + H2O <=> S-Substituted L-cysteine + Glycine (R04951, EC 3.4.11.2). Catalysed by aminopeptidase N: SSAL8618_05425.
- NADP+ => NADPH. Isocitrate + NADP+ <=> 2-Oxoglutarate + CO2 + NADPH + H+ (R00267, EC 1.1.1.42). Catalysed by isocitrate dehydrogenase: SSAL8618_04285.
